Lysine degradation in Mycobacterium ulcerans
Subsystem of 1809.26 (emmamglass/ProbioticsAndWomensHealth), a genome-scale metabolic model of Mycobacterium ulcerans. It holds 6 reactions and 16 genes.
The model file names no subsystems; reactions are grouped by the subsystem or pathway that their identifiers have in BiGG, VMH, KEGG or MetaCyc, so a group may be only a fragment of its pathway.
Gene identifiers with a prefix, such as mnv:MNVI_19830, appear to be sequence matches in KEGG and can belong to other species.

1. glutarate-semialdehyde:NAD+ oxidoreductase (rxn01729_c), EC 1.2.1.20
   5-Oxopentanoate + H2O + NAD <=> Glutarate + NADH + 2 H+  (cytosol)
   Genes: mnv:MNVI_19830 or mul:MUL_3190 or cceu:CBR64_13840 or mul:MUL_1153

2. 2,5-Diaminohexanoate:NAD+ oxidoreductase (deaminating) (rxn03204_c), EC 1.4.1.12
   2,5-Diaminohexanoate + H2O + NAD <=> 2-Amino-5-oxohexanoate + NADH + NH3 + H+  (cytosol)
   Genes: mul:MUL_3685 or mmi:MMAR_4582 or mli:MULP_00373 or mmi:MMAR_5250 or mdu:MDUV_00200 or mli:MULP_04799 or mul:MUL_4353 or mli:MULP_03623 or mli:MULP_04630

3. 2,5-Diaminohexanoate:NADP+ oxidoreductase (deaminating) (rxn03205_c), EC 1.4.1.12
   H2O + NADP + 2,5-Diaminohexanoate <=> NADPH + NH3 + H+ + 2-Amino-5-oxohexanoate  (cytosol)
   Genes: mul:MUL_3685 or mmi:MMAR_4582 or mli:MULP_00373 or mmi:MMAR_5250 or mdu:MDUV_00200 or mli:MULP_04799 or mul:MUL_4353 or mli:MULP_03623 or mli:MULP_04630

4. L-lysine 6-monooxygenase (NADPH) (rxn17089_c), EC 1.14.13.59
   NADPH + O2 + L-Lysine => H2O + NADP + N6-Hydroxy-L-lysine  (cytosol)
   Genes: brc:BCCGELA001_30200

5. Acetyl-CoA:N6-hydroxy-L-lysine 6-acetyltransferase (rxn02266_c), EC 2.3.1.102
   N6-Hydroxy-L-lysine + Acetyl-CoA => N6-Acetyl-N6-hydroxylysine + CoA  (cytosol)
   Genes: mmm:W7S_14335 or srn:A4G23_04769

6. L-2-Aminoadipate-6-semialdehyde:NADP+ 6-oxidoreductase (rxn02227_c), EC 1.2.1.31
   H2O + NADP + 2-Aminoadipate 6-semialdehyde <=> NADPH + 2 H+ + L-2-Aminoadipate  (cytosol)

Genes: mnv:MNVI_19830, mul:MUL_3190, cceu:CBR64_13840, mul:MUL_1153, mul:MUL_3685, mmi:MMAR_4582, mli:MULP_00373, mmi:MMAR_5250, mdu:MDUV_00200, mli:MULP_04799, mul:MUL_4353, mli:MULP_03623, mli:MULP_04630, mmm:W7S_14335, srn:A4G23_04769, brc:BCCGELA001_30200